Glutamate metabolism in Bacteroides ovatus SD CC 2a
Subsystem of AGORA 1.03 Bacteroides ovatus SD CC 2a, a genome-scale metabolic model of Bacteroides ovatus SD CC 2a. It holds 8 reactions and 11 genes.

1. glutamate racemase, EC 5.1.1.3
   D-Glutamate <=> L-glutamate(1-)  (cytosol)
   Genes: 702444.3.peg.478

2. Glutamine Synthetase, EC 6.3.1.2
   ATP + L-glutamate(1-) + Ammonium => ADP + L-glutamine + H+ + phosphate  (cytosol)
   Genes: 702444.3.peg.3089 or 702444.3.peg.3366 or 702444.3.peg.4033

3. glutaminase, EC 1.4.1.13, 1.4.7.1, 3.5.1.2
   L-glutamine + H2O => L-glutamate(1-) + Ammonium  (cytosol)
   Genes: 702444.3.peg.4145

4. Glutamate Decarboxylase, EC 4.1.1.15
   L-glutamate(1-) + H+ => 4-Aminobutanoate + CO2  (cytosol)
   Genes: 702444.3.peg.4144

5. glutamate dehydrogenase (NAD), EC 1.4.1.2, 1.4.1.3, 1.4.1.4
   L-glutamate(1-) + H2O + NAD+ => 2-Oxoglutarate + H+ + NADH + Ammonium  (cytosol)
   Genes: 702444.3.peg.4720 or 702444.3.peg.4728

6. glutamate dehydrogenase (NADP), EC 1.4.1.13, 1.4.1.3, 1.4.1.4
   L-glutamate(1-) + H2O + NADP+ <=> 2-Oxoglutarate + H+ + NADPH + Ammonium  (cytosol)
   Genes: 702444.3.peg.4720 or 702444.3.peg.4728

7. L-Glutamate:NADP+ oxidoreductase (transaminating)
   2 L-glutamate(1-) + NADP+ <=> 2-Oxoglutarate + L-glutamine + H+ + NADPH  (cytosol)
   Genes: 702444.3.peg.3375 and 702444.3.peg.3376 and 702444.3.peg.3377

8. glutamate synthase (NADPH), EC 1.4.1.13
   2-Oxoglutarate + L-glutamine + H+ + NADPH => 2 L-glutamate(1-) + NADP+  (cytosol)
   Genes: 702444.3.peg.3375 and 702444.3.peg.3376 and 702444.3.peg.3377